Organism: Saccharomyces cerevisiae S288C
Source: YMDB

## Proteins
Probable 1-acyl-sn-glycerol-3-phosphate acyltransferase (SLC1, YDL052C, P33333); Glycerol-3-phosphate O-acyltransferase 1 (GPT1, YBL011W, P32784); Glycerol-3-phosphate O-acyltransferase 2 (GPT2, YKR067W, P36148); Lysophospholipid acyltransferase (ALE1, YOR175C, Q08548); CDP-diacylglycerol--glycerol-3-phosphate 3-phosphatidyltransferase (PGS1, YCL004W, P25578); Phosphatidate cytidylyltransferase (CDS1, YBR029C, P38221); Cardiolipin synthase (CRD1, YDL142C, Q07560); Lipase 5 (TGL5, YOR081C, Q12043); Lipase 4 (TGL4, YKR089C, P36165); Phosphatidylglycerophosphatase GEP4, mitochondrial (GEP4, YHR100C, P38812); Taz1p (N1NWI7); Cld1p (N1P9W4); Mitochondrial distribution and morphology protein 35 (MDM35, YKL053C-A, O60200); Mitochondrial distribution and morphology protein 10 (MDM10, YAL010C, P18409); Maintenance of mitochondrial morphology protein 1 (MMM1, YLL006W, P41800); Mitochondrial distribution and morphology protein 34 (MDM34, YGL219C, P53083); Phosphatidate cytidylyltransferase, mitochondrial (TAM41, YGR046W, P53230); Protein UPS1, mitochondrial (UPS1, YLR193C, Q05776); Lysophosphatidic acid:oleoyl-CoA acyltransferase 1 (LOA1, YPR139C, Q06508); Mitochondrial distribution and morphology protein 12 (MDM12, YOL009C, Q92328)

## Metabolites
Coenzyme A; Glycerol 3-phosphate; Pyrophosphate; LPA(16:0/0:0); Cytidine triphosphate; Palmityl-CoA; Dihydroxyacetone phosphate; Cytidine monophosphate; NADPH; NADP; hexadec-2-enoyl-CoA; palmitoyl-CoA; hydron; water; phosphate; PA(16:0/16:1(9Z)); CL(10:0/14:0/20:0/22:0); 1-MLCL(0:0/14:0/20:0/22:0); 2-MLCL(14:0/20:0/22:0/0:0); CDP-DG(10:0/14:0); CDP-DG(20:0/22:0); PA(10:0/14:0); PGP(16:0/16:0); PG(16:0/16:0); Glycerone phosphate

## Reactions of these enzymes among the pathway's metabolites
1. PA(10:0/14:0) + Hydrogen Ion + Cytidine triphosphate => Pyrophosphate + CDP-DG(10:0/14:0); enzyme: Phosphatidate cytidylyltransferase (CDS1), Phosphatidate cytidylyltransferase, mitochondrial (TAM41)
2. CDP-DG(10:0/14:0) + Glycerol 3-phosphate => PGP(16:0/16:0) + Hydrogen Ion + Cytidine monophosphate; enzyme: CDP-diacylglycerol--glycerol-3-phosphate 3-phosphatidyltransferase (PGS1)
3. PGP(16:0/16:0) + water => phosphate + PG(16:0/16:0); enzyme: Phosphatidylglycerophosphatase GEP4, mitochondrial (GEP4)
4. PG(16:0/16:0) + CDP-DG(20:0/22:0) => Cytidine monophosphate + Hydrogen Ion + CL(10:0/14:0/20:0/22:0); enzyme: Cardiolipin synthase (CRD1)
5. CL(10:0/14:0/20:0/22:0) => 1-MLCL(0:0/14:0/20:0/22:0); enzyme: Cld1p (N1P9W4)
6. 2-MLCL(14:0/20:0/22:0/0:0) => CL(10:0/14:0/20:0/22:0); enzyme: Taz1p (N1NWI7)

Pathway: Cardiolipin Biosynthesis CL(10:0/14:0/20:0/22:0) (PW004189)